One subsystem of Path2Models BMID000000142097, a genome-scale metabolic model of Sulfolobus acidocaldarius N8: 25 reactions and 27 genes.
The model assigns no subsystems; reactions are grouped by the KEGG pathway of their KEGG reaction, so a group may be only a fragment of its pathway. Arrows are two-way because the pipeline did not curate directions.

1. oxalosuccinate carboxy-lyase (2-oxoglutarate-forming), EC 1.1.1.41, 1.1.1.42, 4.1.1.-
   H(+) + oxalatosuccinate(3-) <=> CO(2) + 2-oxoglutarate  (intracellular)
   Genes: SACN8_RS11270 [SacN8_11560]
   KEGG R00268

2. 2-oxoglutarate:ferredoxin oxidoreductase (decarboxylating), EC 1.2.7.3
   2 H(+) + CO(2) + 2 reduced ferredoxin + succinyl-CoA(5-) <=> CoA + 2 oxidized ferredoxin + 2-oxoglutarate  (intracellular)
   Genes: SACN8_RS01005 [SacN8_01000] or SACN8_RS01010 [SacN8_01005] or SACN8_RS10945 [SacN8_11255] or SACN8_RS10950 [SacN8_11260] or SACN8_RS00645 [SacN8_00645] or SACN8_RS01655 [SacN8_01660]
   KEGG R01197

3. Isocitrate:NAD+ oxidoreductase (decarboxylating), EC 1.1.1.286, 1.1.1.41
   NAD(+) + isocitrate(3-) <=> NADH(2-) + CO(2) + 2-oxoglutarate  (intracellular)
   Genes: SACN8_RS11270 [SacN8_11560]
   KEGG R00709

4. R00621, EC 1.2.4.2
   2 H(+) + 2-oxoglutarate + Thiamine diphosphate <=> CO(2) + 3-Carboxy-1-hydroxypropyl-ThPP  (intracellular)
   Genes: SACN8_RS00645 [SacN8_00645] or SACN8_RS01005 [SacN8_01000] or SACN8_RS01010 [SacN8_01005] or SACN8_RS01655 [SacN8_01660] or SACN8_RS10945 [SacN8_11255] or SACN8_RS10950 [SacN8_11260]
   KEGG R00621

5. R03316, EC 1.2.4.2
   [Dihydrolipoyllysine-residue succinyltransferase] S-succinyldihydrolipoyllysine + Thiamine diphosphate <=> 3-Carboxy-1-hydroxypropyl-ThPP + Enzyme N6-(lipoyl)lysine  (intracellular)
   Genes: SACN8_RS00645 [SacN8_00645] or SACN8_RS01005 [SacN8_01000] or SACN8_RS01010 [SacN8_01005] or SACN8_RS01655 [SacN8_01660] or SACN8_RS10945 [SacN8_11255] or SACN8_RS10950 [SacN8_11260]
   KEGG R03316

6. enzyme N6-(dihydrolipoyl)lysine:NAD+ oxidoreductase, EC 1.8.1.4
   H(+) + NADH(2-) + Enzyme N6-(lipoyl)lysine <=> dihydrolipoylprotein + NAD(+)  (intracellular)
   Genes: SACN8_RS00645 [SacN8_00645] or SACN8_RS01655 [SacN8_01660] or SACN8_RS01005 [SacN8_01000] or SACN8_RS01010 [SacN8_01005] or SACN8_RS10945 [SacN8_11255] or SACN8_RS10950 [SacN8_11260] or SACN8_RS05190 [SacN8_05290] or SACN8_RS10665 [SacN8_10965] or SACN8_RS10670 [SacN8_10970] or SACN8_RS10675 [SacN8_10975] or porB [SacN8_10980]
   KEGG R07618

7. succinyl-CoA:enzyme N6-(dihydrolipoyl)lysine S-succinyltransferase, EC 2.3.1.61
   dihydrolipoylprotein + succinyl-CoA(5-) <=> CoA + [Dihydrolipoyllysine-residue succinyltransferase] S-succinyldihydrolipoyllysine  (intracellular)
   Genes: SACN8_RS00645 [SacN8_00645] or SACN8_RS01005 [SacN8_01000] or SACN8_RS01010 [SacN8_01005] or SACN8_RS01655 [SacN8_01660] or SACN8_RS10945 [SacN8_11255] or SACN8_RS10950 [SacN8_11260]
   KEGG R02570

8. acetyl-CoA:enzyme N6-(dihydrolipoyl)lysine S-acetyltransferase, EC 2.3.1.12
   dihydrolipoylprotein + acetyl-CoA(4-) <=> CoA + [Dihydrolipoyllysine-residue acetyltransferase] S-acetyldihydrolipoyllysine  (intracellular)
   Genes: SACN8_RS00645 [SacN8_00645] or SACN8_RS01655 [SacN8_01660] or SACN8_RS05190 [SacN8_05290] or SACN8_RS10665 [SacN8_10965] or SACN8_RS10670 [SacN8_10970] or SACN8_RS10675 [SacN8_10975] or porB [SacN8_10980]
   KEGG R02569

9. R03270, EC 1.2.4.1
   H(+) + [Dihydrolipoyllysine-residue acetyltransferase] S-acetyldihydrolipoyllysine + Thiamine diphosphate <=> 2-Hydroxyethyl-ThPP + Enzyme N6-(lipoyl)lysine  (intracellular)
   Genes: SACN8_RS00645 [SacN8_00645] or SACN8_RS01655 [SacN8_01660] or SACN8_RS05190 [SacN8_05290] or SACN8_RS10665 [SacN8_10965] or SACN8_RS10670 [SacN8_10970] or SACN8_RS10675 [SacN8_10975] or porB [SacN8_10980]
   KEGG R03270

10. pyruvate:thiamin diphosphate acetaldehydetransferase (decarboxylating), EC 1.2.4.1, 2.2.1.6, 4.1.1.1
   H(+) + H(+) + pyruvate + Thiamine diphosphate <=> CO(2) + 2-Hydroxyethyl-ThPP  (intracellular)
   Genes: SACN8_RS05420 [SacN8_05530] or SACN8_RS07440 [SacN8_07570] or SACN8_RS10820 [SacN8_11120] or SACN8_RS00645 [SacN8_00645] or SACN8_RS01655 [SacN8_01660] or SACN8_RS05190 [SacN8_05290] or SACN8_RS10665 [SacN8_10965] or SACN8_RS10670 [SacN8_10970] or SACN8_RS10675 [SacN8_10975] or porB [SacN8_10980]
   KEGG R00014

11. GTP:oxaloacetate carboxy-lyase (adding GTP;phosphoenolpyruvate-forming), EC 4.1.1.32
   H(+) + oxaloacetate + GTP <=> CO(2) + GDP(2-) + phosphoenolpyruvate  (intracellular)
   Genes: SACN8_RS05240 [SacN8_05350] or ppcA [SacN8_00280]
   KEGG R00431

12. ITP:oxaloacetate carboxy-lyase (adding ITP; phosphoenolpyruvate-forming), EC 4.1.1.32, 4.1.1.49
   H(+) + CO(2) + phosphoenolpyruvate + IDP <=> ITP(3-) + oxaloacetate  (intracellular)
   Genes: SACN8_RS05240 [SacN8_05350] or ppcA [SacN8_00280]
   KEGG R00726

13. Succinate:CoA ligase (IDP-forming), EC 6.2.1.4
   H(+) + phosphate + IDP + succinyl-CoA(5-) <=> CoA + succinate(2-) + ITP(3-)  (intracellular)
   Genes: SACN8_RS06040 [SacN8_06175] or sucD [SacN8_06180]
   KEGG R00727

14. Succinate:CoA ligase (ADP-forming), EC 6.2.1.4, 6.2.1.5
   ADP + phosphate + succinyl-CoA(5-) <=> CoA + succinate(2-) + ATP  (intracellular)
   Genes: SACN8_RS06040 [SacN8_06175] or sucD [SacN8_06180]
   KEGG R00405

15. Succinate:CoA ligase (GDP-forming), EC 6.2.1.4
   H(+) + CoA + succinate(2-) + GTP <=> GDP(2-) + phosphate + succinyl-CoA(5-)  (intracellular)
   Genes: SACN8_RS06040 [SacN8_06175] or sucD [SacN8_06180]
   KEGG R00432

16. Succinate:ubiquinone oxidoreductase, EC 1.3.5.1
   succinate(2-) + Ubiquinone <=> Ubiquinol + fumarate(2-)  (intracellular)
   Genes: SACN8_RS11605 [SacN8_04755] or SACN8_RS11610 [SacN8_04760] or SACN8_RS04690 [SacN8_04765]
   KEGG R02164

17. (S)-malate hydro-lyase (fumarate-forming), EC 4.2.1.2
   H2O + fumarate(2-) <=> (S)-malate  (intracellular)
   Genes: SACN8_RS00580 [SacN8_00580]
   KEGG R01082

18. (S)-malate:NAD+ oxidoreductase, EC 1.1.1.299, 1.1.1.37, 1.1.1.38
   H(+) + NADH(2-) + oxaloacetate <=> NAD(+) + (S)-malate  (intracellular)
   Genes: SACN8_RS01200 [SacN8_01200]
   KEGG R00342

19. acetyl-CoA:oxaloacetate C-acetyltransferase (thioester-hydrolysing), EC 2.3.3.1, 2.3.3.3, 4.1.3.7
   H2O + acetyl-CoA(4-) + oxaloacetate <=> H(+) + CoA + citrate  (intracellular)
   Genes: gltA [SacN8_01180] or SACN8_RS01525 [SacN8_01530]
   KEGG R00351

20. citrate hydro-lyase (cis-aconitate-forming), EC 4.2.1.3, 4.2.1.4
   H2O + cis-aconitate(3-) <=> citrate  (intracellular)
   Genes: acnA [SacN8_05920]
   KEGG R01325

21. acetyl-CoA:oxaloacetate C-acetyltransferase [(pro-S)-carboxymethyl-forming, ADP-phosphorylating], EC 2.3.3.8, 4.1.3.6
   CoA + citrate + ATP <=> acetyl-CoA(4-) + oxaloacetate + ADP + phosphate  (intracellular)
   Genes: gltA [SacN8_01180] or SACN8_RS01525 [SacN8_01530]
   KEGG R00352

22. pyruvate:ferredoxin 2-oxidoreductase (CoA-acetylating), EC 1.2.7.-, 1.2.7.1
   H(+) + CO(2) + reduced ferredoxin + acetyl-CoA(4-) <=> CoA + oxidized ferredoxin + pyruvate  (intracellular)
   Genes: SACN8_RS05190 [SacN8_05290] or SACN8_RS10665 [SacN8_10965] or SACN8_RS10670 [SacN8_10970] or SACN8_RS10675 [SacN8_10975] or porB [SacN8_10980] or SACN8_RS00645 [SacN8_00645] or SACN8_RS01655 [SacN8_01660]
   KEGG R01196

23. ATP:oxaloacetate carboxy-lyase (transphosphorylating;phosphoenolpyruvate-forming), EC 4.1.1.49
   CO(2) + ADP + phosphoenolpyruvate <=> ATP + oxaloacetate  (intracellular)
   Genes: ppcA [SacN8_00280] or SACN8_RS05240 [SacN8_05350]
   KEGG R00341

24. Isocitrate:NADP+ oxidoreductase, EC 1.1.1.42
   H(+) + oxalatosuccinate(3-) + NADPH <=> NADP(+) + isocitrate(3-)  (intracellular)
   Genes: SACN8_RS11270 [SacN8_11560]
   KEGG R01899

25. isocitrate hydro-lyase (cis-aconitate-forming), EC 4.2.1.3
   H2O + cis-aconitate(3-) <=> isocitrate(3-)  (intracellular)
   Genes: acnA [SacN8_05920]
   KEGG R01900

Genes: SACN8_RS00645, SACN8_RS01655, SACN8_RS01005, SACN8_RS01010, SACN8_RS10945, SACN8_RS10950, SACN8_RS05190, SACN8_RS10665, SACN8_RS10670, SACN8_RS10675, porB, SACN8_RS05240, ppcA, SACN8_RS06040, sucD, SACN8_RS11270, SACN8_RS00580, acnA, gltA, SACN8_RS01525, SACN8_RS01200, SACN8_RS05420, SACN8_RS07440, SACN8_RS10820, SACN8_RS11605, SACN8_RS11610, SACN8_RS04690

Subsystem: Citrate cycle (TCA cycle)